filtered-Reactions.tbl (DriesClose/Validation-PaRMMoSaHN): NAD de novo biosynthesis I (from aspartate)
Organism: an organism or community that the file does not name
7 reactions and 4 genes.

1. deamido-NAD+:ammonia ligase (AMP-forming) (rxn00138_c0), EC 6.3.5.1
   NH3 + ATP + Deamido-NAD → 2 H+ + NAD + AMP + PPi  (cytosol)
   Genes: NOEMGP_07355
   KEGG R00189; MetaNetX MNXR101897

2. Deamido-NAD+:L-glutamine amido-ligase (AMP-forming) (rxn00190_c0), EC 6.3.5.1
   H2O + ATP + L-Glutamine + Deamido-NAD → 2 H+ + NAD + L-Glutamate + AMP + PPi  (cytosol)
   Genes: NOEMGP_07355
   KEGG R00257; MetaNetX MNXR97678

3. L-Aspartic acid:oxygen oxidoreductase (deaminating) (rxn00262_c0), EC 1.4.3.16
   O2 + H2O + L-Aspartate → NH3 + Oxaloacetate + H2O2  (cytosol)
   Genes: NOEMGP_18235 or NOEMGP_18240
   KEGG R00357; MetaNetX MNXR96088

4. L-aspartate:oxygen oxidoreductase (rxn00338_c0), EC 1.4.3.16
   O2 + L-Aspartate → H+ + H2O2 + Iminoaspartate  (cytosol)
   Genes: NOEMGP_18235 or NOEMGP_18240
   KEGG R00481; MetaNetX MNXR96094

5. glycerone phosphate:iminosuccinate alkyltransferase (cyclizing) (rxn02988_c0), EC 2.5.1.72
   Iminoaspartate + Glycerone-phosphate → 2 H2O + Phosphate + Quinolinate  (cytosol)
   Genes: NOEMGP_18230
   KEGG R04292; MetaNetX MNXR103400

6. Nicotinate-nucleotide:pyrophosphate phosphoribosyltransferase (carboxylating) (rxn02402_c0), EC 2.4.2.19
   H+ + PRPP + Quinolinate → CO2 + PPi + Nicotinate ribonucleotide  (cytosol)
   Genes: NOEMGP_18235 or NOEMGP_18240
   KEGG R03348; MetaNetX MNXR101980

7. L-aspartate : fumarate oxidoreductase (deaminating) (rxn08168_c0), EC 1.4.3.16
   L-Aspartate + Fumarate → H+ + Succinate + Iminoaspartate  (cytosol)
   Genes: NOEMGP_18235 or NOEMGP_18240